EMBL GEMs Alloprevotella rava F0323: genome-scale metabolic model of Alloprevotella rava F0323
Built automatically with CarveMe from the RefSeq genome (Machado et al. 2018, PMID 30192979).

The model has 1121 reactions, 871 metabolites and 361 genes. Metabolites by compartment: cytosol 585, periplasm 163, extracellular space 123.
The model file names no subsystems; reactions are grouped by the subsystem or pathway that their identifiers have in BiGG, VMH, KEGG or MetaCyc, so a group may be only a fragment of its pathway.

Subsystems (reactions, genes):
- Exchange and demand reactions: 119, 0
- Cell Envelope Biosynthesis: 107, 22
- Glycerophospholipid metabolism: 102, 7
- Nucleotide Salvage Pathway: 92, 39
- Transport, Inner Membrane: 86, 11
- Cofactor and Prosthetic Group Biosynthesis: 69, 54
- Transport, Outer Membrane Porin: 60, 2
- Alternate Carbon Metabolism: 50, 41
- Transport: 35, 12
- Transport, extracellular: 26, 6
- Inorganic Ion Transport and Metabolism: 24, 11
- Purine and Pyrimidine Biosynthesis: 22, 23
- Membrane Lipid Metabolism: 20, 4
- Glycolysis / Gluconeogenesis: 19, 23
- Lipopolysaccharide Biosynthesis / Recycling: 17, 15
- Transport, Outer Membrane: 16, 4
- Methionine Metabolism: 16, 9
- Tyrosine, Tryptophan, and Phenylalanine Metabolism: 15, 16
- Folate Metabolism: 14, 13
- Murein Biosynthesis: 13, 6
- Murein Recycling: 12, 10
- Threonine and Lysine Metabolism: 9, 8
- Cysteine Metabolism: 8, 12
- Oxidative Phosphorylation: 8, 8
- Reactions with no subsystem: 8, 6
- Alanine and Aspartate Metabolism: 7, 7
- Pentose phosphate pathway: 7, 5
- Glycine and Serine Metabolism: 6, 7
- NAD Metabolism: 6, 4
- Nucleotides and nucleic acids: 5, 2
- Nitrogen metabolism: 5, 3
- Histidine metabolism: 5, 4
- Pyruvate metabolism: 4, 6
- Lysine biosynthesis: 4, 2
- Citric Acid Cycle: 4, 4
- Arginine and proline metabolism: 4, 4
- Pyrimidine metabolism: 4, 3
- Fatty Acid Metabolism: 4, 0
- Central Metabolism: 4, 5
- Anaplerotic Reactions: 4, 4
- Riboflavin metabolism: 3, 3
- Nucleotide Metabolism: 3, 3
- Butanoate metabolism: 3, 2
- Amino Acid Metabolism: 3, 2
- Mannan Metabolism: 3, 1
- Galactose metabolism: 3, 0
- Glutamate metabolism: 3, 2
- Glycine, serine, alanine, and threonine metabolism: 3, 2
- Methylglyoxal Metabolism: 3, 3
- Amino acids and related molecules: 3, 2
- Valine, leucine, and isoleucine metabolism: 3, 2
- Energy Metabolism: 3, 4
- Sulfur metabolism: 3, 0
- Lipids: 2, 1
- Fatty Acid Degradation: 2, 1
- Nucleotides: 2, 3
- TCA cycle: 2, 1
- Purine metabolism: 2, 1
- Aromatic Compound degradation: 2, 0
- Membrane bioenergetics: 2, 1
- Polyprenyl Metabolism: 2, 1
- Glyoxylate Metabolism: 2, 1
- Biomass and maintenance functions: 2, 3
- Ubiquinone and other terpenoid-quinone biosynthesis: 1, 1
- IMP Biosynthesis: 1, 1
- Starch metabolism: 1, 1
- Folate biosynthesis: 1, 1
- Fatty acid activation: 1, 1
- Glycine, serine and threonine metabolism: 1, 4
- One carbon pool by folate: 1, 2
- Glycogen Metabolism: 1, 1
- Glutathione metabolism: 1, 1
- Laminarine Metabolism: 1, 1
- Starch and sucrose metabolism: 1, 1
- Fructose and mannose metabolism: 1, 1
- Terpenoid backbone biosynthesis: 1, 1
- Inositol phosphate metabolism: 1, 1
- Nicotinate and nicotinamide metabolism: 1, 1
- Vitamins and Cofactor Biosynthesis: 1, 1
- Vitamin B6 metabolism: 1, 0
- Raffinose Metabolism: 1, 0
- Cofactor Metabolism: 1, 1
- Lipopolysaccharide biosynthesis: 1, 1
- Cofactor and Prosthetic Group Metabolism: 1, 3
- Aminosugar metabolism: 1, 1

Biomass reaction Biomass reaction: 0.000215957 10-Formyltetrahydrofolate + 0.497466 L-Alanine + 0.000215957 S-Adenosyl-L-methionine + 0.286451 L-Arginine + 0.233442 L-Asparagine + 0.233442 L-Aspartate + 52.4155 ATP + 0.00504062 Calcium + 0.00504062 Chloride + 0.000557809 Coenzyme A + 9.68419e-05 Co2+ + 0.129292 CTP + 0.000686609 Cu2+ + 0.0886878 L-Cysteine + 0.0253397 DATP + 0.0261638 DCTP + 0.0261638 DGTP + 0.0253397 DTTP + 0.000215957 Flavin adenine dinucleotide oxidized + 0.00650293 Fe2+ + 0.00756142 Fe3+ + 0.254849 L-Glutamine + 0.254849 L-Glutamate + 0.59329 Glycine + 0.208303 GTP + 47.0666 H2O + 0.0917461 L-Histidine + 0.281354 L-Isoleucine + 0.189029 Potassium + 0.436303 L-Leucine + 0.332324 L-Lysine + 0.148832 L-Methionine + 0.00840103 Magnesium + 0.000215957 5,10-Methylenetetrahydrofolate + 0.000669178 Mn2+ + 9.68419e-05 Menaquinol 8 + 0.00177318 Nicotinamide adenine dinucleotide + 0.000432883 Nicotinamide adenine dinucleotide phosphate + 0.179414 L-Phenylalanine + 0.214074 L-Proline + 0.000215957 Pyridoxal 5'-phosphate + 0.000215957 Riboflavin + 0.208977 L-Serine + 0.004201 Sulfate + 0.000215957 5,6,7,8-Tetrahydrofolate + 0.000215957 Thiamine diphosphate + 0.245675 L-Threonine + 0.0550478 L-Tryptophan + 0.133541 L-Tyrosine + 0.0968419 Undecaprenyl-diphospho-N-acetylmuramoyl-(N-acetylglucosamine)-L-ala-D-glu-meso-2,6-diaminopimeloyl-D-ala-D-ala + 0.139553 UTP + 0.409798 L-Valine + 0.000330231 Zinc => 52.2462 ADP + 52.2462 H+ + 52.242 Phosphate + 0.749462 Diphosphate